A KEGG organism pathway
Organism: Methanosarcina mazei C16 (Prokaryotes > Archaea > Methanobacteriota > Methanosarcina) (part 4 of 5)
Projected from a reference pathway through KEGG orthologs, so not all of it need apply to this organism.

Reaction sequence 57:
(3) D-Glucose 1-phosphate <=> UDP-glucose. UTP + D-Glucose 1-phosphate <=> Diphosphate + UDP-glucose (R00289, EC 2.7.7.9). Catalysed by UTP--glucose-1-phosphate uridylyltransferase: MSMAC_0176.

Reaction sequence 58 (genes listed for only part of it):
(1) D-Galactose <=> alpha-D-Galactose. Reaction R10619. No gene is listed for this step.
(2) alpha-D-Galactose <=> alpha-D-Galactose 1-phosphate. Reaction R01092. No gene is listed for this step.
(3) alpha-D-Galactose 1-phosphate + UDP-glucose <=> UDP-alpha-D-galactose + D-Glucose 1-phosphate. UDP-glucose + alpha-D-Galactose 1-phosphate <=> D-Glucose 1-phosphate + UDP-alpha-D-galactose (R00955, EC 2.7.7.12). Catalysed by UDPglucose--hexose-1-phosphate uridylyltransferase: MSMAC_0724.
(4) UDP-alpha-D-galactose <=> UDP-glucose. UDP-glucose <=> UDP-alpha-D-galactose (R00291, EC 5.1.3.2). Catalysed by UDP-glucose 4-epimerase: MSMAC_0125, MSMAC_0175.

Reaction sequence 59:
(1) Starch <=> D-Glucose 1-phosphate. Starch + Orthophosphate <=> Amylose + D-Glucose 1-phosphate (R02111, EC 2.4.1.1). Catalysed by glycogen phosphorylase: MSMAC_2923.
(2) D-Glucose 1-phosphate <=> D-Glucose 6-phosphate (R08639, EC 5.4.2.2). Catalysed by phosphomannomutase / phosphoglucomutase: MSMAC_3166.

Reaction sequence 60 (genes listed for only part of it):
(1) GMP <=> Guanosine. GMP + H2O <=> Guanosine + Orthophosphate (R01227, EC 3.1.3.5). Catalysed by 5'/3'-nucleotidase: MSMAC_3291.
(2) Guanosine <=> Guanine. Reaction R02147. No gene is listed for this step.
(3) Guanine <=> Xanthine. Guanine + H2O <=> Xanthine + Ammonia (R01676, EC 3.5.4.3). Catalysed by guanine deaminase: MSMAC_1131.
(4) Xanthine <=> Urate. Reaction R02103 or R02107. No gene is listed for this step.

Further reactions:
* Acetoacetyl-[acp] <=> (3R)-3-Hydroxybutanoyl-[acyl-carrier protein]. (3R)-3-Hydroxybutanoyl-[acyl-carrier protein] + NADP+ <=> Acetoacetyl-[acp] + NADPH + H+ (R04533, EC 1.1.1.100). Catalysed by 3-oxoacyl-[acyl-carrier protein] reductase: MSMAC_2810.
* 3-Oxohexanoyl-[acp] <=> (3R)-3-Hydroxyhexanoyl-[acyl-carrier protein]. (3R)-3-Hydroxyhexanoyl-[acyl-carrier protein] + NADP+ <=> 3-Oxohexanoyl-[acp] + NADPH + H+ (R04953, EC 1.1.1.100). Catalysed by 3-oxoacyl-[acyl-carrier protein] reductase: MSMAC_2810.
* 3-Oxooctanoyl-[acp] <=> (3R)-3-Hydroxyoctanoyl-[acyl-carrier protein]. (3R)-3-Hydroxyoctanoyl-[acyl-carrier protein] + NADP+ <=> 3-Oxooctanoyl-[acp] + NADPH + H+ (R04536, EC 1.1.1.100). Catalysed by 3-oxoacyl-[acyl-carrier protein] reductase: MSMAC_2810.
* 3-Oxodecanoyl-[acp] <=> (3R)-3-Hydroxydecanoyl-[acyl-carrier protein]. (3R)-3-Hydroxydecanoyl-[acyl-carrier protein] + NADP+ <=> 3-Oxodecanoyl-[acp] + NADPH (R04534, EC 1.1.1.100). Catalysed by 3-oxoacyl-[acyl-carrier protein] reductase: MSMAC_2810.
* 3-Oxododecanoyl-[acp] <=> (3R)-3-Hydroxydodecanoyl-[acyl-carrier protein]. (3R)-3-Hydroxydodecanoyl-[acyl-carrier protein] + NADP+ <=> 3-Oxododecanoyl-[acp] + NADPH + H+ (R04964, EC 1.1.1.100). Catalysed by 3-oxoacyl-[acyl-carrier protein] reductase: MSMAC_2810.
* 3-Oxotetradecanoyl-[acp] <=> (3R)-3-Hydroxytetradecanoyl-[acyl-carrier protein]. (3R)-3-Hydroxytetradecanoyl-[acyl-carrier protein] + NADP+ <=> 3-Oxotetradecanoyl-[acp] + NADPH + H+ (R04566, EC 1.1.1.100). Catalysed by 3-oxoacyl-[acyl-carrier protein] reductase: MSMAC_2810.
* 3-Oxohexadecanoyl-[acp] <=> (3R)-3-Hydroxypalmitoyl-[acyl-carrier protein]. (3R)-3-Hydroxypalmitoyl-[acyl-carrier protein] + NADP+ <=> 3-Oxohexadecanoyl-[acp] + NADPH + H+ (R04543, EC 1.1.1.100). Catalysed by 3-oxoacyl-[acyl-carrier protein] reductase: MSMAC_2810.
* 3-Oxohexanoyl-CoA <=> Butanoyl-CoA + Acetyl-CoA. Acetyl-CoA + Butanoyl-CoA <=> CoA + 3-Oxohexanoyl-CoA (R01177, EC 2.3.1.9). Catalysed by acetyl-CoA C-acetyltransferase: MSMAC_0454.
* Dolichyl phosphate <=> N-Acetyl-D-glucosaminyldiphosphodolichol. UDP-N-acetyl-alpha-D-glucosamine + Dolichyl phosphate <=> UMP + N-Acetyl-D-glucosaminyldiphosphodolichol (R05969, EC 2.7.8.15). Catalysed by UDP-N-acetylglucosamine--dolichyl-phosphate N-acetylglucosaminephosphotransferase: MSMAC_1858.
* 2-Oxoglutarate <=> L-Glutamate. L-Glutamate + NADP+ + H2O <=> 2-Oxoglutarate + Ammonia + NADPH + H+ (R00248, EC 1.4.1.13, 1.4.1.3). Catalysed by glutamate dehydrogenase (NAD(P)+): MSMAC_0948, MSMAC_2750; glutamate synthase (NADPH) small chain: MSMAC_0651.
* 7,8-Dihydroneopterin <=> 6-(Hydroxymethyl)-7,8-dihydropterin. 7,8-Dihydroneopterin <=> Glycolaldehyde + 6-(Hydroxymethyl)-7,8-dihydropterin (R03504, EC 4.1.2.25). Catalysed by dihydroneopterin aldolase: MSMAC_3280.
* 6-(Hydroxymethyl)-7,8-dihydropterin <=> 6-Hydroxymethyl-7,8-dihydropterin diphosphate. ATP + 6-(Hydroxymethyl)-7,8-dihydropterin <=> AMP + 6-Hydroxymethyl-7,8-dihydropterin diphosphate (R03503, EC 2.7.6.3). Catalysed by 2-amino-4-hydroxy-6-hydroxymethyldihydropteridine diphosphokinase: MSMAC_1380.
* 6-(Hydroxymethyl)-7,8-dihydropterin <=> Dihydropteroate. 6-(Hydroxymethyl)-7,8-dihydropterin + 4-Aminobenzoate <=> Dihydropteroate + H2O (R03066, EC 2.5.1.15). Catalysed by dihydropteroate synthase: MSMAC_0852.
* 6-Hydroxymethyl-7,8-dihydropterin diphosphate <=> Dihydropteroate. 6-Hydroxymethyl-7,8-dihydropterin diphosphate + 4-Aminobenzoate <=> Diphosphate + Dihydropteroate (R03067, EC 2.5.1.15). Catalysed by dihydropteroate synthase: MSMAC_0852.
* L-Methionine <=> S-Adenosyl-L-methionine. Orthophosphate + Diphosphate + S-Adenosyl-L-methionine <=> ATP + L-Methionine + H2O (R00177, EC 2.5.1.6). Catalysed by S-adenosylmethionine synthetase: MSMAC_1810, MSMAC_3186.
* S-Methyl-5-thio-D-ribose 1-phosphate <=> S-Methyl-5-thio-D-ribulose 1-phosphate (R04420, EC 5.3.1.23). Catalysed by methylthioribose-1-phosphate isomerase: MSMAC_3326.
* 2,3-Dimethyl-5-phytylquinol <=> gamma-Tocopherol (R07502, EC 5.5.1.24). Catalysed by tocopherol cyclase: MSMAC_0766.
* 2-Methyl-6-phytylquinol <=> delta-Tocopherol (R07503, EC 5.5.1.24). Catalysed by tocopherol cyclase: MSMAC_0766.
* 6-Geranylgeranyl-2,3-dimethylbenzene-1,4-diol <=> gamma-Tocotrienol. gamma-Tocotrienol <=> 6-Geranylgeranyl-2,3-dimethylbenzene-1,4-diol (R10624, EC 5.5.1.24). Catalysed by tocopherol cyclase: MSMAC_0766.
* 6-Geranylgeranyl-2-methylbenzene-1,4-diol <=> delta-Tocotrienol. delta-Tocotrienol <=> 6-Geranylgeranyl-2-methylbenzene-1,4-diol (R10623, EC 5.5.1.24). Catalysed by tocopherol cyclase: MSMAC_0766.
* 5-Oxopentanoate <=> Glutarate. 5-Oxopentanoate + NAD+ + H2O <=> Glutarate + NADH + H+ (R02401, EC 1.2.1.20). Catalysed by succinate-semialdehyde dehydrogenase / glutarate-semialdehyde dehydrogenase: MSMAC_2089.
* alpha-D-Glucose 6-phosphate <=> beta-D-Glucose 6-phosphate (R02739, EC 5.3.1.9). Catalysed by glucose-6-phosphate isomerase, archaeal: MSMAC_1707.
* 2-Phosphoglycolate <=> Glycolate. 2-Phosphoglycolate + H2O <=> Glycolate + Orthophosphate (R01334, EC 3.1.3.18). Catalysed by phosphoglycolate phosphatase: MSMAC_2716; phosphoglycolate phosphatase: MSMAC_0837.
* Glycolate + Oxygen <=> Glyoxylate + Hydrogen peroxide (R00475, EC 1.1.3.15). Catalysed by glycolate dehydrogenase FAD-linked subunit: MSMAC_0024.
* 3-Ketoglutaryl-[acp] methyl ester <=> 3-Hydroxyglutaryl-[acp] methyl ester. 3-Ketoglutaryl-[acp] methyl ester + NADPH + H+ <=> 3-Hydroxyglutaryl-[acp] methyl ester + NADP+ (R10116, EC 1.1.1.100). Catalysed by 3-oxoacyl-[acyl-carrier protein] reductase: MSMAC_2810.
* 3-Ketopimeloyl-[acp] methyl ester <=> 3-Hydroxypimeloyl-[acp] methyl ester. 3-Ketopimeloyl-[acp] methyl ester + NADPH + H+ <=> 3-Hydroxypimeloyl-[acp] methyl ester + NADP+ (R10120, EC 1.1.1.100). Catalysed by 3-oxoacyl-[acyl-carrier protein] reductase: MSMAC_2810.
* Adenylyl-[sulfur-carrier protein] <=> Thiocarboxy-[sulfur-carrier protein]. [Enzyme]-S-sulfanylcysteine + Adenylyl-[sulfur-carrier protein] + Reduced acceptor <=> AMP + Thiocarboxy-[sulfur-carrier protein] + [Enzyme]-cysteine + Acceptor (R07461, EC 2.8.1.4). Catalysed by tRNA uracil 4-sulfurtransferase: MSMAC_2268.
* 4-Hydroxy-3-polyprenylbenzoate <=> 2-Polyprenylphenol. 2-Polyprenylphenol + CO2 <=> 4-Hydroxy-3-polyprenylbenzoate (R04985, EC 4.1.1.98). Catalysed by flavin prenyltransferase: MSMAC_1622.
* UDP-glucose <=> UDP-glucuronate. UDP-glucose + H2O + 2 NAD+ <=> UDP-glucuronate + 2 NADH + 2 H+ (R00286, EC 1.1.1.22). Catalysed by UDPglucose 6-dehydrogenase: MSMAC_0177.
* N-Succinyl-2-L-amino-6-oxoheptanedioate <=> N-Succinyl-LL-2,6-diaminoheptanedioate. N-Succinyl-LL-2,6-diaminoheptanedioate + 2-Oxoglutarate <=> N-Succinyl-2-L-amino-6-oxoheptanedioate + L-Glutamate (R04475, EC 2.6.1.17). Catalysed by acetylornithine/N-succinyldiaminopimelate aminotransferase: MSMAC_3278.
* 2-Hydroxy-6-ketononatrienedioate <=> 2-Hydroxy-2,4-pentadienoate. 2-Hydroxy-6-ketononatrienedioate + H2O <=> 2-Hydroxy-2,4-pentadienoate + Fumarate (R06789, EC 3.7.1.14). Catalysed by 2-hydroxy-6-oxonona-2,4-dienedioate hydrolase: MSMAC_0759.
* Phenylacetic acid <=> Phenylacetyl-CoA. ATP + Phenylacetic acid + CoA <=> AMP + Diphosphate + Phenylacetyl-CoA (R02539, EC 6.2.1.30). Catalysed by phenylacetate-CoA ligase: MSMAC_0639, MSMAC_1043, MSMAC_1268.
* L-Formylkynurenine <=> L-Kynurenine. L-Formylkynurenine + H2O <=> Formate + L-Kynurenine (R01959, EC 3.5.1.9). Catalysed by arylformamidase: MSMAC_1224.
* (Z)-But-2-ene-1,2,3-tricarboxylate <=> (2S,3R)-3-Hydroxybutane-1,2,3-tricarboxylate. (2S,3R)-3-Hydroxybutane-1,2,3-tricarboxylate <=> (Z)-But-2-ene-1,2,3-tricarboxylate + H2O (R04425, EC 4.2.1.99). Catalysed by aconitate hydratase A / 2-methylisocitrate dehydratase: MSMAC_3159.
* L-Leucine <=> 4-Methyl-2-oxopentanoate. L-Leucine + 2-Oxoglutarate <=> 4-Methyl-2-oxopentanoate + L-Glutamate (R01090, EC 2.6.1.42). Catalysed by branched-chain amino acid aminotransferase: MSMAC_0261.
* Oxaloacetate <=> L-Aspartate. L-Aspartate + 2-Oxoglutarate <=> Oxaloacetate + L-Glutamate (R00355, EC 2.6.1.1). Catalysed by aspartate aminotransferase: MSMAC_2114, MSMAC_2422.
* Indoleglycerol phosphate <=> Indole. Indoleglycerol phosphate <=> Indole + D-Glyceraldehyde 3-phosphate (R02340, EC 4.2.1.20). Catalysed by tryptophan synthase alpha chain: MSMAC_1220; tryptophan synthase beta chain: MSMAC_1221; tryptophan synthase beta chain: MSMAC_0966.
* Nitrogen <=> Ammonia. 16 ATP + Nitrogen + 8 Reduced ferredoxin + 8 H+ + 16 H2O <=> 16 Orthophosphate + 16 ADP + 8 Oxidized ferredoxin + 2 Ammonia + Hydrogen (R05185, EC 1.18.6.1). Catalysed by nitrogenase molybdenum-iron protein alpha chain: MSMAC_0596; nitrogenase iron protein NifH: MSMAC_0074, MSMAC_0599; nitrogenase molybdenum-iron protein beta chain: MSMAC_0595.
* 7,8-Dihydroneopterin 3'-triphosphate <=> 6-Carboxy-5,6,7,8-tetrahydropterin. 7,8-Dihydroneopterin 3'-triphosphate + H2O <=> 6-Carboxy-5,6,7,8-tetrahydropterin + Acetaldehyde + Triphosphate (R09959, EC 4.1.2.50). Catalysed by 6-pyruvoyltetrahydropterin/6-carboxytetrahydropterin synthase: MSMAC_0564.
* 6-Carboxy-5,6,7,8-tetrahydropterin <=> 7-Carboxy-7-carbaguanine. 6-Carboxy-5,6,7,8-tetrahydropterin <=> 7-Carboxy-7-carbaguanine + Ammonia (R10002, EC 4.3.99.3). Catalysed by 7-carboxy-7-deazaguanine synthase: MSMAC_0565.
* 7-Carboxy-7-carbaguanine <=> 7-Cyano-7-carbaguanine. 2 ATP + Ammonia + 7-Carboxy-7-carbaguanine <=> 2 AMP + 2 Diphosphate + 7-Cyano-7-carbaguanine (R09978, EC 6.3.4.20). Catalysed by 7-cyano-7-deazaguanine synthase: MSMAC_0567.
* 5,10-Methylenetetrahydrofolate <=> 5-Methyltetrahydrofolate. 5-Methyltetrahydrofolate + NAD+ <=> 5,10-Methylenetetrahydrofolate + NADH + H+ (R07168, EC 1.5.1.54). Catalysed by methylenetetrahydrofolate reductase (NADH): MSMAC_0854.
* Tetrahydrofolate + Acetyl-CoA <=> CO + 5-Methyltetrahydrofolate. Tetrahydrofolate + Acetyl-CoA <=> 5-Methyltetrahydrofolate + CoA + CO (R10243, EC 2.1.1.258, 2.3.1.169). Catalysed by acetyl-CoA decarbonylase/synthase, CODH/ACS complex subunit delta: MSMAC_0628, MSMAC_1820; acetyl-CoA decarbonylase/synthase, CODH/ACS complex subunit gamma: MSMAC_0627, MSMAC_1818.
* 2-Oxo-3-hydroxy-4-phosphobutanoate <=> O-Phospho-4-hydroxy-L-threonine. O-Phospho-4-hydroxy-L-threonine + 2-Oxoglutarate <=> 2-Oxo-3-hydroxy-4-phosphobutanoate + L-Glutamate (R05085, EC 2.6.1.52). Catalysed by phosphoserine aminotransferase: MSMAC_1312.
* Fumarate <=> Succinate. Fumarate + Coenzyme M + Coenzyme B <=> Succinate + Coenzyme M 7-mercaptoheptanoylthreonine-phosphate heterodisulfide (R10660, EC 1.3.4.1). Catalysed by fumarate reductase (CoM/CoB) subunit B: MSMAC_0025.
* IMP <=> Inosine. IMP + H2O <=> Inosine + Orthophosphate (R01126, EC 3.1.3.5). Catalysed by 5'/3'-nucleotidase: MSMAC_3291.
* AMP <=> Adenosine. AMP + H2O <=> Adenosine + Orthophosphate (R00183, EC 3.1.3.5). Catalysed by 5'/3'-nucleotidase: MSMAC_3291.
* Thiamin monophosphate <=> Thiamine. Thiamin monophosphate + H2O <=> Thiamine + Orthophosphate (R02135, EC 3.1.3.100). Catalysed by ribosome biogenesis GTPase / thiamine phosphate phosphatase: MSMAC_2310.
* 7,8-Dihydroneopterin 3'-triphosphate <=> 6-Pyruvoyltetrahydropterin. 7,8-Dihydroneopterin 3'-triphosphate <=> 6-Pyruvoyltetrahydropterin + Triphosphate (R04286, EC 4.2.3.12). Catalysed by 6-pyruvoyltetrahydropterin/6-carboxytetrahydropterin synthase: MSMAC_0564.
* L-Serine <=> O-Acetyl-L-serine. L-Serine + Acetyl-CoA <=> O-Acetyl-L-serine + CoA (R00586, EC 2.3.1.30). Catalysed by serine O-acetyltransferase: MSMAC_1346, MSMAC_2779.
* Ammonia <=> L-Glutamine. ATP + L-Glutamate + Ammonia <=> ADP + Orthophosphate + L-Glutamine (R00253, EC 6.3.1.2). Catalysed by glutamine synthetase: MSMAC_0357, MSMAC_2845.
* (2R)-3-Sulfolactate <=> 3-Sulfopyruvate. (2R)-3-Sulfolactate + NAD+ <=> 3-Sulfopyruvate + NADH + H+ (R07136, EC 1.1.1.37). Catalysed by malate dehydrogenase: MSMAC_1705.
* 3-Sulfopyruvate <=> Sulfoacetaldehyde. 3-Sulfopyruvate <=> Sulfoacetaldehyde + CO2 (R05774, EC 4.1.1.79). Catalysed by sulfopyruvate decarboxylase: MSMAC_2536.
* Sulfoacetaldehyde <=> Coenzyme M. [Protein]-S-sulfanyl-L-cysteine + Sulfoacetaldehyde + 4 Reduced ferredoxin + 4 H+ <=> [Protein]-L-cysteine + Coenzyme M + 4 Oxidized ferredoxin (R09153, EC 2.8.1.17). Catalysed by sulfoacetaldehyde sulfurtransferase: MSMAC_2535.
* D-Glyceraldehyde <=> D-Glycerate. D-Glyceraldehyde + H2O + Oxidized ferredoxin <=> D-Glycerate + H+ + Reduced ferredoxin (R08571, EC 1.2.7.5). Catalysed by aldehyde:ferredoxin oxidoreductase: MSMAC_0403, MSMAC_1052, MSMAC_2720.
* L-Aspartate <=> beta-Alanine. L-Aspartate <=> beta-Alanine + CO2 (R00489, EC 4.1.1.11). Catalysed by tyrosine decarboxylase / aspartate 1-decarboxylase: MSMAC_3369.
* O-Phospho-L-homoserine <=> L-Threonine. O-Phospho-L-homoserine + H2O <=> L-Threonine + Orthophosphate (R01466, EC 4.2.3.1). Catalysed by threonine synthase: MSMAC_2377.
* UDP-2,3-diacetamido-2,3-dideoxy-alpha-D-glucuronate <=> UDP-2,3-diacetamido-2,3-dideoxy-alpha-D-mannuronate (R09600, EC 5.1.3.23). Catalysed by UDP-GlcNAc3NAcA epimerase: MSMAC_1844.
* GDP-4-dehydro-6-deoxy-D-mannose <=> GDP-4-amino-4,6-dideoxy-alpha-D-mannose. GDP-4-amino-4,6-dideoxy-alpha-D-mannose + 2-Oxoglutarate <=> GDP-4-dehydro-6-deoxy-D-mannose + L-Glutamate (R10460, EC 2.6.1.102). Catalysed by perosamine synthetase: MSMAC_1872.
* 1D-myo-Inositol 3-phosphate <=> myo-Inositol. 1D-myo-Inositol 3-phosphate + H2O <=> myo-Inositol + Orthophosphate (R01187, EC 3.1.3.25). Catalysed by myo-inositol-1(or 4)-monophosphatase: MSMAC_1181.
* 3'-Phosphoadenylyl sulfate <=> Sulfite. Thioredoxin + 3'-Phosphoadenylyl sulfate <=> Thioredoxin disulfide + Sulfite + Adenosine 3',5'-bisphosphate (R02021, EC 1.8.4.8). Catalysed by phosphoadenosine phosphosulfate reductase: MSMAC_0438, MSMAC_2748.
* Sulfite <=> Hydrogen sulfide. Hydrogen sulfide + 3 NADP+ + 3 H2O <=> Sulfite + 3 NADPH + 3 H+ (R00858, EC 1.8.1.2). Catalysed by anaerobic sulfite reductase subunit C: MSMAC_2785.
* (S)-1-Pyrroline-5-carboxylate <=> L-Proline. L-Proline + NAD+ <=> (S)-1-Pyrroline-5-carboxylate + NADH + H+ (R01248, EC 1.5.1.2). Catalysed by pyrroline-5-carboxylate reductase: MSMAC_0508.
* Methanol <=> 2-(Methylthio)ethanesulfonate. Methanol + Coenzyme M <=> 2-(Methylthio)ethanesulfonate + H2O (R09098, EC 2.1.1.246, 2.1.1.90). Catalysed by methanol---5-hydroxybenzimidazolylcobamide Co-methyltransferase: MSMAC_0233, MSMAC_1415, MSMAC_2486; [methyl-Co(III) methanol/glycine betaine-specific corrinoid protein]:coenzyme M methyltransferase: MSMAC_0237, MSMAC_0779, MSMAC_1671, MSMAC_2485; methanol corrinoid protein: MSMAC_0234, MSMAC_1416, MSMAC_2487.
* Phosphatidylserine <=> Phosphatidylethanolamine. Phosphatidylserine <=> Phosphatidylethanolamine + CO2 (R02055, EC 4.1.1.65). Catalysed by phosphatidylserine decarboxylase: MSMAC_3282.
* L-Arogenate <=> L-Phenylalanine. L-Arogenate <=> L-Phenylalanine + H2O + CO2 (R00691, EC 4.2.1.51). Catalysed by prephenate dehydratase: MSMAC_0935.
* L-Ornithine <=> Putrescine. L-Ornithine <=> Putrescine + CO2 (R00670, EC 4.1.1.17). Catalysed by ornithine decarboxylase: MSMAC_2848.
* Betaine aldehyde <=> Betaine. Betaine aldehyde + NAD+ + H2O <=> Betaine + NADH + 2 H+ (R02565, EC 1.2.1.8). Catalysed by betaine-aldehyde dehydrogenase: MSMAC_0486.
* Betaine aldehyde <=> Betaine. Betaine aldehyde + NADP+ + H2O <=> Betaine + NADPH + 2 H+ (R02566, EC 1.2.1.8). Catalysed by betaine-aldehyde dehydrogenase: MSMAC_0486.
* UDP-N-acetyl-D-mannosamine <=> UDP-N-acetyl-D-mannosaminouronate. UDP-N-acetyl-D-mannosamine + 2 NAD+ + H2O <=> UDP-N-acetyl-D-mannosaminouronate + 2 NADH + 2 H+ (R03317, EC 1.1.1.336). Catalysed by UDP-N-acetyl-D-mannosaminuronic acid dehydrogenase: MSMAC_0155.
* D-Ribose 5-phosphate <=> 5-Phospho-alpha-D-ribose 1-diphosphate. ATP + D-Ribose 5-phosphate <=> AMP + 5-Phospho-alpha-D-ribose 1-diphosphate (R01049, EC 2.7.6.1). Catalysed by ribose-phosphate pyrophosphokinase: MSMAC_1956.
* D-Ribose 5-phosphate + D-Glyceraldehyde 3-phosphate + L-Glutamine <=> Pyridoxal phosphate. D-Ribose 5-phosphate + D-Glyceraldehyde 3-phosphate + L-Glutamine <=> Pyridoxal phosphate + L-Glutamate + 3 H2O + Orthophosphate (R10089, EC 4.3.3.6). Catalysed by pyridoxal 5'-phosphate synthase pdxS subunit: MSMAC_2184; pyridoxal 5'-phosphate synthase pdxT subunit: MSMAC_2185.
* 3-Oxostearoyl-[acp] <=> (3R)-3-Hydroxyoctadecanoyl-[acyl-carrier protein]. 3-Oxostearoyl-[acp] + NADPH + H+ <=> (3R)-3-Hydroxyoctadecanoyl-[acyl-carrier protein] + NADP+ (R07763, EC 1.1.1.100). Catalysed by 3-oxoacyl-[acyl-carrier protein] reductase: MSMAC_2810.
* CoA <=> Acyl-carrier protein. CoA + Apo-[acyl-carrier protein] <=> Adenosine 3',5'-bisphosphate + Acyl-carrier protein (R01625, EC 2.7.8.-). Catalysed by 4'-phosphopantetheinyl transferase: MSMAC_0694.
* 3-Oxopropanoate <=> beta-Alanine. beta-Alanine + 2-Oxoglutarate <=> 3-Oxopropanoate + L-Glutamate (R00908, EC 2.6.1.19). Catalysed by 4-aminobutyrate aminotransferase: MSMAC_2632.
* Propanoyl-CoA <=> Propanoyl phosphate. Propanoyl-CoA + Orthophosphate <=> Propanoyl phosphate + CoA (R00921, EC 2.3.1.8). Catalysed by phosphate acetyltransferase: MSMAC_0791.
* 2,5-Dichloro-4-oxohex-2-enedioate <=> 2,5-Dichloro-carboxymethylenebut-2-en-4-olide. 2,5-Dichloro-carboxymethylenebut-2-en-4-olide + H2O <=> 2,5-Dichloro-4-oxohex-2-enedioate (R06835, EC 3.1.1.45). Catalysed by carboxymethylenebutenolidase: MSMAC_2180.
* L-Glutamate <=> L-Glutamine. L-Glutamine + H2O <=> L-Glutamate + Ammonia (R00256, EC 3.5.1.2, 6.3.5.5). Catalysed by carbamoyl-phosphate synthase large subunit: MSMAC_2641; carbamoyl-phosphate synthase small subunit: MSMAC_2640; phosphoribosylformylglycinamidine synthase subunit PurQ / glutaminase: MSMAC_1204.
* 2-Oxoglutarate <=> L-Glutamate. 2 L-Glutamate + NADP+ <=> L-Glutamine + 2-Oxoglutarate + NADPH + H+ (R00114, EC 1.4.1.13). Catalysed by glutamate synthase (NADPH) small chain: MSMAC_0651.
* 2-Oxoglutarate <=> L-Glutamate. L-Glutamate + NAD+ + H2O <=> 2-Oxoglutarate + Ammonia + NADH + H+ (R00243, EC 1.4.1.3). Catalysed by glutamate dehydrogenase (NAD(P)+): MSMAC_0948, MSMAC_2750.
* (4R)-4-Hydroxy-2-oxoglutarate <=> L-erythro-4-Hydroxyglutamate. L-erythro-4-Hydroxyglutamate + 2-Oxoglutarate <=> (4R)-4-Hydroxy-2-oxoglutarate + L-Glutamate (R05052, EC 2.6.1.1). Catalysed by aspartate aminotransferase: MSMAC_2114, MSMAC_2422.
* Glyoxylate <=> Glycolate. Glycolate + Acceptor <=> Glyoxylate + Reduced acceptor (R00476, EC 1.1.99.14). Catalysed by glycolate dehydrogenase FAD-linked subunit: MSMAC_0024.
* Ammonia <=> Hydroxylamine. Ammonia + NAD+ + H2O <=> Hydroxylamine + NADH + H+ (R00143, EC 1.7.99.1). Catalysed by hydroxylamine reductase: MSMAC_2506, MSMAC_2823.
* Acetate <=> Acetyl-CoA. ATP + Acetate + CoA <=> ADP + Acetyl-CoA + Orthophosphate (R00229, EC 6.2.1.13). Catalysed by acetate---CoA ligase (ADP-forming) subunit alpha: MSMAC_0947; acetate---CoA ligase (ADP-forming) subunit beta: MSMAC_0793.
* Acetate <=> Acetyl adenylate. ATP + Acetate <=> Diphosphate + Acetyl adenylate (R00316, EC 6.2.1.1). Catalysed by acetyl-CoA synthetase: MSMAC_2852.
* Acetyl adenylate <=> Acetyl-CoA. Acetyl adenylate + CoA <=> AMP + Acetyl-CoA (R00236, EC 6.2.1.1). Catalysed by acetyl-CoA synthetase: MSMAC_2852.
* alpha-D-Ribose 1,2-cyclic phosphate 5-phosphate <=> D-Ribose 1,5-bisphosphate. alpha-D-Ribose 1,2-cyclic phosphate 5-phosphate + H2O <=> D-Ribose 1,5-bisphosphate (R10205, EC 3.1.4.55). Catalysed by phosphoribosyl 1,2-cyclic phosphate phosphodiesterase: MSMAC_0471.
* (S)-Lactate <=> (R)-Lactate (R01450, EC 5.1.2.1). Catalysed by lactate racemase: MSMAC_2049, MSMAC_2050.
* Acetyl phosphate <=> Acetate. Acetyl phosphate + H2O <=> Acetate + Orthophosphate (R00317, EC 3.6.1.7). Catalysed by acylphosphatase: MSMAC_1175.
* L-Cysteate <=> 3-Sulfopyruvate. L-Cysteate + 2-Oxoglutarate <=> 3-Sulfopyruvate + L-Glutamate (R02433, EC 2.6.1.1). Catalysed by aspartate aminotransferase: MSMAC_2114, MSMAC_2422.
* D-Alanine <=> D-Alanyl-D-alanine. ATP + 2 D-Alanine <=> ADP + Orthophosphate + D-Alanyl-D-alanine (R01150, EC 6.3.2.4). Catalysed by D-alanine-D-alanine ligase: MSMAC_0258.
* 3-Sulfinylpyruvate <=> 3-Sulfino-L-alanine. 3-Sulfino-L-alanine + 2-Oxoglutarate <=> 3-Sulfinylpyruvate + L-Glutamate (R02619, EC 2.6.1.1). Catalysed by aspartate aminotransferase: MSMAC_2114, MSMAC_2422.
* L-Cysteine + [Enzyme]-cysteine <=> [Enzyme]-S-sulfanylcysteine. [Enzyme]-cysteine + L-Cysteine <=> [Enzyme]-S-sulfanylcysteine + L-Alanine (R07460, EC 2.8.1.7). Catalysed by cysteine desulfurase: MSMAC_1694, MSMAC_2564.
* Mercaptopyruvate <=> L-Cysteine. L-Cysteine + 2-Oxoglutarate <=> Mercaptopyruvate + Glutamate (R00896, EC 2.6.1.1). Catalysed by aspartate aminotransferase: MSMAC_2114, MSMAC_2422.
* Phosphoenolpyruvate <=> Pyruvate. Nucleoside triphosphate + Pyruvate <=> NDP + Phosphoenolpyruvate (R02320, EC 2.7.1.40). Catalysed by pyruvate kinase: MSMAC_0604.
* Phosphoenolpyruvate <=> Enolpyruvoyl-2-diphospho-5'-guanosine. Phosphoenolpyruvate + GTP <=> Enolpyruvoyl-2-diphospho-5'-guanosine + Diphosphate (R12646, EC 2.7.7.105). Catalysed by 2-phospho-L-lactate/phosphoenolpyruvate guanylyltransferase: MSMAC_2249.
* Enolpyruvoyl-2-diphospho-5'-guanosine <=> Dehydro coenzyme F420-0. Enolpyruvoyl-2-diphospho-5'-guanosine + 7,8-Didemethyl-8-hydroxy-5-deazariboflavin <=> GMP + Dehydro coenzyme F420-0 (R12648, EC 2.7.8.28). Catalysed by LPPG:FO 2-phospho-L-lactate transferase: MSMAC_1625.
* L-Threonine O-3-phosphate <=> D-1-Aminopropan-2-ol O-phosphate. L-Threonine O-3-phosphate <=> D-1-Aminopropan-2-ol O-phosphate + CO2 (R06530, EC 4.1.1.81). Catalysed by threonine-phosphate decarboxylase: MSMAC_1795.
* D-Glutamate <=> D-Glutamine. D-Glutamine + H2O <=> D-Glutamate + Ammonia (R01579, EC 3.5.1.2). Catalysed by phosphoribosylformylglycinamidine synthase subunit PurQ / glutaminase: MSMAC_1204.
* 5'-Methylthioadenosine <=> 5'-S-Methyl-5'-thioinosine. 5'-Methylthioadenosine + H2O <=> 5'-S-Methyl-5'-thioinosine + Ammonia (R09660, EC 3.5.4.31). Catalysed by 5-methylthioadenosine/S-adenosylhomocysteine deaminase: MSMAC_2032.
* 5'-S-Methyl-5'-thioinosine <=> S-Methyl-5-thio-D-ribose 1-phosphate. 5'-S-Methyl-5'-thioinosine + Orthophosphate <=> Hypoxanthine + S-Methyl-5-thio-D-ribose 1-phosphate (R09668, EC 2.4.2.44). Catalysed by 5'-methylthioinosine phosphorylase: MSMAC_2127.
* 2-Hydroxy-2,4-pentadienoate <=> 2-Hydroxy-6-oxonona-2,4-diene-1,9-dioate. 2-Hydroxy-2,4-pentadienoate + Succinate <=> 2-Hydroxy-6-oxonona-2,4-diene-1,9-dioate + H2O (R02603, EC 3.7.1.14). Catalysed by 2-hydroxy-6-oxonona-2,4-dienedioate hydrolase: MSMAC_0759.
* D-Fructose 1,6-bisphosphate <=> 6-Deoxy-5-ketofructose 1-phosphate. Methylglyoxal + D-Fructose 1,6-bisphosphate <=> D-Glyceraldehyde 3-phosphate + 6-Deoxy-5-ketofructose 1-phosphate (R10049, EC 2.2.1.11). Catalysed by fructose-bisphosphate aldolase / 6-deoxy-5-ketofructose 1-phosphate synthase: MSMAC_0605.
* 6-Deoxy-5-ketofructose 1-phosphate <=> 2-Amino-3,7-dideoxy-D-threo-hept-6-ulosonic acid. L-Aspartate 4-semialdehyde + 6-Deoxy-5-ketofructose 1-phosphate <=> 2-Amino-3,7-dideoxy-D-threo-hept-6-ulosonic acid + Hydroxypyruvaldehyde phosphate (R08568, EC 2.2.1.10). Catalysed by fructose-bisphosphate aldolase / 2-amino-3,7-dideoxy-D-threo-hept-6-ulosonate synthase: MSMAC_0045, MSMAC_1391.
* 2-Amino-3,7-dideoxy-D-threo-hept-6-ulosonic acid <=> 3-Dehydroquinate. 2-Amino-3,7-dideoxy-D-threo-hept-6-ulosonic acid + H2O + NAD+ <=> 3-Dehydroquinate + Ammonia + NADH + H+ (R08569, EC 1.4.1.24). Catalysed by 3-dehydroquinate synthase II: MSMAC_0044.
* Guanosine 3'-diphosphate 5'-triphosphate <=> Guanosine 3',5'-bis(diphosphate). Guanosine 3'-diphosphate 5'-triphosphate + H2O <=> Guanosine 3',5'-bis(diphosphate) + Orthophosphate (R03409, EC 3.6.1.11, 3.6.1.40). Catalysed by exopolyphosphatase / guanosine-5'-triphosphate,3'-diphosphate pyrophosphatase: MSMAC_3331.
* GDP <=> GTP. GTP + Pyruvate <=> GDP + Phosphoenolpyruvate (R00430, EC 2.7.1.40). Catalysed by pyruvate kinase: MSMAC_0604.
* GTP <=> 3',5'-Cyclic GMP. GTP <=> 3',5'-Cyclic GMP + Diphosphate (R00434, EC 4.6.1.1). Catalysed by adenylate cyclase, class 2: MSMAC_0456.
* 3',5'-Cyclic GMP <=> GMP. 3',5'-Cyclic GMP + H2O <=> GMP (R01234, EC 3.1.4.17). Catalysed by 3',5'-cyclic-nucleotide phosphodiesterase: MSMAC_0551.
* GMP <=> Guanosine. ATP + Guanosine <=> ADP + GMP (R01228, EC 2.7.1.73). Catalysed by nucleoside kinase: MSMAC_2104.
* Xanthosine 5'-phosphate <=> Xanthosine. Xanthosine 5'-phosphate + H2O <=> Xanthosine + Orthophosphate (R02719, EC 3.1.3.5). Catalysed by 5'/3'-nucleotidase: MSMAC_3291.
* dGTP <=> dGMP. dGTP + H2O <=> dGMP + Diphosphate (R01855, EC 3.6.1.-). Catalysed by XTP/dITP diphosphohydrolase: MSMAC_0707.
* Deoxyguanosine <=> dGMP. dGMP + H2O <=> Deoxyguanosine + Orthophosphate (R01968, EC 3.1.3.5). Catalysed by 5'/3'-nucleotidase: MSMAC_3291.
* GTP <=> 7,8-Dihydroneopterin 2',3'-cyclic phosphate. GTP + H2O <=> 7,8-Dihydroneopterin 2',3'-cyclic phosphate + Formate + Diphosphate (R10348, EC 3.5.4.39). Catalysed by GTP cyclohydrolase IV: MSMAC_0096.
* GTP <=> dGTP. GTP + Formate <=> dGTP + CO2 + H2O (R11633, EC 1.1.98.6). Catalysed by ribonucleoside-triphosphate reductase (formate): MSMAC_3322.
* Tetrahydrofolate <=> 5,10-Methenyltetrahydrofolate. 5'-Phosphoribosylglycinamide + 5,10-Methenyltetrahydrofolate + H2O <=> 5'-Phosphoribosyl-N-formylglycinamide + Tetrahydrofolate (R04326, EC 2.1.2.2). Catalysed by phosphoribosylglycinamide formyltransferase 1: MSMAC_0849.
* AMP <=> Adenine. AMP + Diphosphate <=> Adenine + 5-Phospho-alpha-D-ribose 1-diphosphate (R00190, EC 2.4.2.7). Catalysed by adenine phosphoribosyltransferase: MSMAC_1627.
* ATP <=> 3',5'-Cyclic AMP. ATP <=> 3',5'-Cyclic AMP + Diphosphate (R00089, EC 4.6.1.1). Catalysed by adenylate cyclase, class 2: MSMAC_0456.
* 3',5'-Cyclic AMP <=> AMP. 3',5'-Cyclic AMP + H2O <=> AMP (R00191, EC 3.1.4.17, 3.1.4.53). Catalysed by 3',5'-cyclic-AMP phosphodiesterase: MSMAC_2600; 3',5'-cyclic-nucleotide phosphodiesterase: MSMAC_0551.
* dATP <=> dADP. dATP + Pyruvate <=> dADP + Phosphoenolpyruvate (R01138, EC 2.7.1.40). Catalysed by pyruvate kinase: MSMAC_0604.
* dADP <=> dAMP. ATP + dAMP <=> ADP + dADP (R01547, EC 2.7.4.3). Catalysed by adenylate kinase: MSMAC_1909; adenylate kinase: MSMAC_0685.
* dAMP <=> Deoxyadenosine. dAMP + H2O <=> Deoxyadenosine + Orthophosphate (R02088, EC 3.1.3.5). Catalysed by 5'/3'-nucleotidase: MSMAC_3291.
* ATP <=> dATP. ATP + Formate <=> dATP + CO2 + H2O (R11634, EC 1.1.98.6). Catalysed by ribonucleoside-triphosphate reductase (formate): MSMAC_3322.
* Sulfite <=> Hydrogen sulfide. Sulfite + 3 NADH + 3 H+ <=> Hydrogen sulfide + 3 NAD+ + 3 H2O (R10146). Catalysed by anaerobic sulfite reductase subunit C: MSMAC_2785.

Name of this pathway: Metabolic pathways - Methanosarcina mazei C16
KEGG pathway mmac01100
